One subsystem of EMBL GEMs Blautia obeum ATCC 29174, a genome-scale metabolic model of Blautia obeum ATCC 29174: 83 reactions and 45 genes.
The model file names no subsystems; reactions are grouped by the subsystem or pathway that their identifiers have in BiGG, VMH, KEGG or MetaCyc, so a group may be only a fragment of its pathway.

1. Adenylate kinase, EC 2.7.4.3
   AMP + ATP ⇌ 2 ADP  (cytosol)
   Genes: WP_082246526.1

2. Adentylate kinase (GTP), EC 2.7.4.4
   AMP + GTP ⇌ ADP + GDP  (cytosol)
   Genes: WP_082246526.1

3. Ap4A synthetase, EC 2.7.7
   2 ATP + H+ → P1,P4-Bis(5'-adenosyl) tetraphosphate + Diphosphate  (cytosol)
   Genes: lysS

4. Ap4A hydrolase, EC 3.6.1.41
   P1,P4-Bis(5'-adenosyl) tetraphosphate + H2O → 2 ADP + 2 H+  (cytosol)

5. ATP amine hydrolysis (spontaneous), EC 3.5.4.18
   ATP + H+ + H2O → ITP + Ammonium  (cytosol)
   Genes: none (spontaneous)

6. Adentylate kinase (ITP)
   AMP + ITP ⇌ ADP + IDP  (cytosol)
   Genes: WP_082246526.1

7. Nucleoside-triphosphatase (ITP), EC 3.6.1.5
   H2O + ITP → H+ + IDP + Phosphate  (cytosol)
   Genes: rsgA

8. Nucleoside triphosphate pyrophosphorylase (itp), EC 3.6.1.8
   H2O + ITP → H+ + IMP + Diphosphate  (cytosol)
   Genes: NQ503_RS17640 or WP_044925462.1

9. Cytidylate kinase (CMP), EC 2.7.4.25
   ATP + CMP ⇌ ADP + CDP  (cytosol)
   Genes: cmk

10. Ribonucleoside-diphosphate reductase (CDP), EC 1.17.4.1
   CDP + Reduced thioredoxin → DCDP + H2O + Oxidized thioredoxin  (cytosol)
   Genes: NQ503_RS00695 or trxA

11. Cytidylate kinase (dCMP), EC 2.7.4.25
   ATP + DCMP ⇌ ADP + DCDP  (cytosol)
   Genes: cmk

12. Diguanylate cyclase
   2 GTP → 2 Diphosphate + Cyclic diguanosine monophosphate  (cytosol)
   Genes: NQ503_RS17355 or NQ503_RS03265 or NQ503_RS16035 or NQ503_RS05320 or NQ503_RS04910 or NQ503_RS11120 or NQ503_RS15020 or NQ503_RS01910 or WP_044925887.1 or WP_082246508.1

13. GTP amine hydrolysis (spontaneous)
   GTP + H+ + H2O → Ammonium + XTP  (cytosol)
   Genes: none (spontaneous)

14. Nucleoside triphosphate pyrophosphorylase (xtp), EC 3.6.1.66
   H2O + XTP → H+ + Diphosphate + Xanthosine 5'-phosphate  (cytosol)
   Genes: WP_044925462.1

15. 5'-nucleotidase (XMP), EC 3.1.3.5
   H2O + Xanthosine 5'-phosphate → Phosphate + Xanthosine  (cytosol)
   Genes: NQ503_RS01900

16. Purine-nucleoside phosphorylase (Xanthosine), EC 2.4.2.1
   Phosphate + Xanthosine ⇌ Alpha-D-Ribose 1-phosphate + Xanthine  (cytosol)
   Genes: deoD

17. Purine-nucleoside phosphorylase (Adenosine), EC 2.4.2.1
   Adenosine + Phosphate ⇌ Adenine + Alpha-D-Ribose 1-phosphate  (cytosol)
   Genes: deoD

18. Adenine phosphoribosyltransferase, EC 2.4.2.8
   Adenine + 5-Phospho-alpha-D-ribose 1-diphosphate → AMP + Diphosphate  (cytosol)
   Genes: NQ503_RS06030

19. Purine-nucleoside phosphorylase (Deoxyadenosine), EC 2.4.2.1
   Deoxyadenosine + Phosphate ⇌ 2-Deoxy-D-ribose 1-phosphate + Adenine  (cytosol)
   Genes: deoD

20. Deoxyuridine phosphorylase, EC 2.4.2.4
   Deoxyuridine + Phosphate ⇌ 2-Deoxy-D-ribose 1-phosphate + Uracil  (cytosol)
   Genes: deoD

21. Purine-nucleoside phosphorylase (Deoxyguanosine), EC 2.4.2.4
   Deoxyguanosine + Phosphate ⇌ 2-Deoxy-D-ribose 1-phosphate + Guanine  (cytosol)
   Genes: deoD

22. Purine-nucleoside phosphorylase (Deoxyinosine), EC 2.4.2.4
   Deoxyinosine + Phosphate ⇌ 2-Deoxy-D-ribose 1-phosphate + Hypoxanthine  (cytosol)
   Genes: deoD

23. Hypoxanthine dehydrogenase, EC 1.17.1.4
   H2O + Hypoxanthine + NAD+ → H+ + NADH + Xanthine  (cytosol)
   Genes: NQ503_RS06875 or NQ503_RS11300 or (xdhA and xdhB and xdhC)

24. Xanthine dehydrogenase, EC 1.17.1.4
   H2O + NAD+ + Xanthine → H+ + NADH + Urate  (cytosol)
   Genes: NQ503_RS06875 or NQ503_RS11300 or (xdhA and xdhB and xdhC)

25. Xanthine phosphoribosyltransferase, EC 2.4.2.8
   5-Phospho-alpha-D-ribose 1-diphosphate + Xanthine → Diphosphate + Xanthosine 5'-phosphate  (cytosol)
   Genes: NQ503_RS12705

26. Hypoxanthine phosphoribosyltransferase (Hypoxanthine), EC 2.4.2.8
   Hypoxanthine + 5-Phospho-alpha-D-ribose 1-diphosphate → IMP + Diphosphate  (cytosol)
   Genes: hpt

27. Purine-nucleoside phosphorylase (Inosine), EC 2.4.2.15
   Inosine + Phosphate ⇌ Hypoxanthine + Alpha-D-Ribose 1-phosphate  (cytosol)
   Genes: deoD

28. Purine-nucleoside phosphorylase (Guanosine), EC 2.4.2.15
   Guanosine + Phosphate ⇌ Guanine + Alpha-D-Ribose 1-phosphate  (cytosol)
   Genes: deoD

29. Guanine deaminase, EC 3.5.4.3
   Guanine + H+ + H2O → Ammonium + Xanthine  (cytosol)
   Genes: NQ503_RS03180

30. Guanine phosphoribosyltransferase, EC 2.4.2.8
   Guanine + 5-Phospho-alpha-D-ribose 1-diphosphate → GMP + Diphosphate  (cytosol)
   Genes: NQ503_RS06030 or hpt

31. Guanylate kinase (GMP:ATP), EC 2.7.4.8
   ATP + GMP ⇌ ADP + GDP  (cytosol)
   Genes: gmk

32. 5'-nucleotidase (GMP), EC 3.1.3.5
   GMP + H2O → Guanosine + Phosphate  (cytosol)
   Genes: NQ503_RS01900

33. Pyrimidine-nucleoside phosphorylase (uracil), EC 2.4.2.3
   Phosphate + Uridine ⇌ Alpha-D-Ribose 1-phosphate + Uracil  (cytosol)
   Genes: udp

34. Uracil phosphoribosyltransferase, EC 2.4.2.9
   5-Phospho-alpha-D-ribose 1-diphosphate + Uracil → Diphosphate + UMP  (cytosol)
   Genes: upp

35. 5'-nucleotidase (UMP), EC 3.1.3.5
   H2O + UMP → Phosphate + Uridine  (cytosol)
   Genes: NQ503_RS15325 or NQ503_RS01900

36. Uridine kinase  ATPUridine, EC 2.7.1.48
   ATP + Uridine → ADP + H+ + UMP  (cytosol)
   Genes: NQ503_RS07275

37. UMP kinase, EC 2.7.4.4
   ATP + UMP ⇌ ADP + UDP  (cytosol)
   Genes: pyrH or cmk

38. Uridine kinase (GTP:Uridine), EC 2.7.1.48
   GTP + Uridine → GDP + H+ + UMP  (cytosol)
   Genes: NQ503_RS07275

39. Xanthosine hydrolase, EC 3.2.2.1
   H2O + Xanthosine → D-Ribose + Xanthine  (cytosol)
   Genes: NQ503_RS04930

40. Inosine hydrolase, EC 3.2.2.8
   H2O + Inosine → Hypoxanthine + D-Ribose  (cytosol)
   Genes: NQ503_RS04930

41. Linear diguanylate phosphodiesterase
   H2O + 5-Phosphoguanylyl(3->5)guanosine → 2 GMP + H+  (cytosol)

42. Nucleoside-diphosphate kinase (ATP:UDP), EC 2.7.4.6
   ATP + UDP ⇌ ADP + UTP  (cytosol)

43. Nucleoside triphosphate pyrophosphorylase (utp), EC 3.6.1.8
   H2O + UTP → H+ + Diphosphate + UMP  (cytosol)
   Genes: NQ503_RS17640

44. Ribonucleoside triphosphate reductase  UTP, EC 1.17.4.2
   Reduced thioredoxin + UTP → DUTP + H2O + Oxidized thioredoxin  (cytosol)
   Genes: nrdD

45. DUTP diphosphatase, EC 3.6.1.23
   DUTP + H2O → DUMP + H+ + Diphosphate  (cytosol)
   Genes: NQ503_RS02840 or NQ503_RS07405 or NQ503_RS17640 or WP_044925251.1

46. 5'-nucleotidase (dUMP), EC 3.1.3.89
   DUMP + H2O → Deoxyuridine + Phosphate  (cytosol)
   Genes: NQ503_RS15325 or NQ503_RS01900

47. Thymidylate synthase, EC 2.1.1.45
   DUMP + 5,10-Methylenetetrahydrofolate → 7,8-Dihydrofolate + DTMP  (cytosol)
   Genes: thyA

48. DTMP kinase, EC 2.7.4.9
   ATP + DTMP ⇌ ADP + DTDP  (cytosol)

49. Nucleoside-diphosphate kinase (ATP:dTDP), EC 2.7.4.6
   ATP + DTDP ⇌ ADP + DTTP  (cytosol)

50. Nucleoside triphosphate pyrophosphorylase (dttp), EC 3.6.1.19
   DTTP + H2O → DTMP + H+ + Diphosphate  (cytosol)
   Genes: NQ503_RS02840 or NQ503_RS17640

51. 5'-nucleotidase (dTMP), EC 3.1.3.89
   DTMP + H2O → Phosphate + Thymidine  (cytosol)
   Genes: NQ503_RS15325 or NQ503_RS01900

52. Thymidine kinase (ATP:thymidine), EC 2.7.1.21
   ATP + Thymidine → ADP + DTMP + H+  (cytosol)

53. Uridylate kinase (dUMP), EC 2.7.4.9
   ATP + DUMP ⇌ ADP + DUDP  (cytosol)
   Genes: pyrH or cmk

54. Nucleoside-diphosphate kinase (ATP:dUDP), EC 2.7.4.6
   ATP + DUDP ⇌ ADP + DUTP  (cytosol)

55. Nicotinate-nucleotide adenylyltransferase, EC 2.7.7.18
   ATP + H+ + Nicotinate D-ribonucleotide ⇌ Deamino-NAD+ + Diphosphate  (cytosol)
   Genes: nadD

56. 5'-nucleotidase (CMP), EC 3.1.3.91
   CMP + H2O → Cytidine + Phosphate  (cytosol)
   Genes: NQ503_RS01900

57. Cytidine deaminase, EC 3.5.4.5
   Cytidine + H+ + H2O → Ammonium + Uridine  (cytosol)
   Genes: NQ503_RS16430

58. Cytidine kinase (GTP), EC 2.7.1.48
   Cytidine + GTP → CMP + GDP + H+  (cytosol)
   Genes: NQ503_RS07275

59. 5'-nucleotidase (AMP), EC 3.1.3.5
   AMP + H2O → Adenosine + Phosphate  (cytosol)
   Genes: NQ503_RS01900

60. Adenosine kinase, EC 2.7.1.74
   Adenosine + ATP → ADP + AMP + H+  (cytosol)
   Genes: WP_082246526.1

61. Nucleoside-triphosphatase (GTP), EC 3.6.5.6
   GTP + H2O → GDP + H+ + Phosphate  (cytosol)
   Genes: rsgA

62. Nucleoside-triphosphatase (CTP), EC 3.6.1.5
   CTP + H2O → CDP + H+ + Phosphate  (cytosol)
   Genes: rsgA

63. Nucleoside triphosphate pyrophosphorylase (gtp), EC 3.6.1.8
   GTP + H2O → GMP + H+ + Diphosphate  (cytosol)
   Genes: NQ503_RS17640

64. Nucleoside triphosphate pyrophosphorylase (ctp), EC 3.6.1.8
   CTP + H2O → CMP + H+ + Diphosphate  (cytosol)
   Genes: NQ503_RS02840 or NQ503_RS09270 or NQ503_RS17640

65. Nucleoside triphosphate pyrophosphorylase (atp), EC 3.6.1.8
   ATP + H2O → AMP + H+ + Diphosphate  (cytosol)
   Genes: NQ503_RS17640

66. Ribonucleoside-diphosphate reductase (ADP), EC 1.17.4.1
   ADP + Reduced thioredoxin → DADP + H2O + Oxidized thioredoxin  (cytosol)
   Genes: NQ503_RS00695 or trxA

67. Deoxyadenylate kinase, EC 2.7.4.3
   ATP + DAMP ⇌ ADP + DADP  (cytosol)
   Genes: NQ503_RS12355 or WP_082246526.1

68. Ribonucleoside-diphosphate reductase (GDP), EC 1.17.4.1
   GDP + Reduced thioredoxin → DGDP + H2O + Oxidized thioredoxin  (cytosol)
   Genes: NQ503_RS00695 or trxA

69. Deoxyguanylate kinase (dGMP:ATP), EC 2.7.4.8
   ATP + DGMP ⇌ ADP + DGDP  (cytosol)
   Genes: gmk

70. Ribonucleoside-diphosphate reductase (UDP), EC 1.17.4.1
   Reduced thioredoxin + UDP → DUDP + H2O + Oxidized thioredoxin  (cytosol)
   Genes: NQ503_RS00695 or trxA

71. Ribonucleoside triphosphate reductase  ATP, EC 1.17.4.2
   ATP + Reduced thioredoxin → DATP + H2O + Oxidized thioredoxin  (cytosol)
   Genes: nrdD

72. DATP amine hydrolysis (spontaneous)
   DATP + H+ + H2O → DITP + Ammonium  (cytosol)
   Genes: none (spontaneous)

73. Nucleoside triphosphate pyrophosphorylase (ditp), EC 3.6.1.66
   DITP + H2O → DIMP + H+ + Diphosphate  (cytosol)
   Genes: NQ503_RS17640 or WP_044925462.1

74. 5'-nucleotidase (dIMP)
   DIMP + H2O → Deoxyinosine + Phosphate  (cytosol)

75. Nucleoside triphosphate pyrophosphorylase (datp), EC 3.6.1.19
   DATP + H2O → DAMP + H+ + Diphosphate  (cytosol)
   Genes: NQ503_RS17640

76. 5'-nucleotidase (dAMP), EC 3.1.3.89
   DAMP + H2O → Deoxyadenosine + Phosphate  (cytosol)
   Genes: NQ503_RS01900

77. Ribonucleoside triphosphate reductase  GTP, EC 1.17.4.2
   GTP + Reduced thioredoxin → DGTP + H2O + Oxidized thioredoxin  (cytosol)
   Genes: nrdD

78. Nucleoside triphosphate pyrophosphorylase (dgtp), EC 3.6.1.19
   DGTP + H2O → DGMP + H+ + Diphosphate  (cytosol)
   Genes: NQ503_RS17640

79. 5'-nucleotidase (dGMP), EC 3.1.3.89
   DGMP + H2O → Deoxyguanosine + Phosphate  (cytosol)
   Genes: NQ503_RS01900

80. Ribonucleoside triphosphate reductase  CTP, EC 1.17.4.2
   CTP + Reduced thioredoxin → DCTP + H2O + Oxidized thioredoxin  (cytosol)
   Genes: nrdD

81. Nucleoside triphosphate pyrophosphorylase (dctp), EC 3.6.1.65
   DCTP + H2O → DCMP + H+ + Diphosphate  (cytosol)
   Genes: NQ503_RS02840 or NQ503_RS09270 or NQ503_RS17640

82. 5'-nucleotidase (dCMP), EC 3.1.3.89
   DCMP + H2O → Deoxycytidine + Phosphate  (cytosol)
   Genes: NQ503_RS01900

83. Deoxycytidine deaminase, EC 3.5.4.5
   Deoxycytidine + H+ + H2O → Deoxyuridine + Ammonium  (cytosol)
   Genes: NQ503_RS16430

Subsystem: Nucleotide Salvage Pathway